draft (petemeng/metagenomics-best-practices): Transport, extracellular
Organism: an organism or community that the file does not name
16 reactions and 8 genes.
The model file names no subsystems; reactions are grouped by the subsystem or pathway that their identifiers have in BiGG, VMH, KEGG or MetaCyc, so a group may be only a fragment of its pathway.

reaction | equation | compartment | EC | gene rule | PMID
ACALDt: Acetaldehyde reversible transport | Acetaldehyde [extracellular space] <-> Acetaldehyde [cytosol] | several | - | none (spontaneous) | -
ARGt2r: L arganine reversible transport via proton symport | L-Arginine [extracellular space] + H+ [extracellular space] -> L-Arginine [cytosol] + H+ [cytosol] | several | - | SGB_008__k141_32351_1 | -
BZt: Benzoate transport (diffusion) | Benzoate [extracellular space] <-> Benzoate [cytosol] | several | - | none (spontaneous) | -
CO2t: CO2 transporter via diffusion | CO2 [extracellular space] <-> CO2 [cytosol] | several | - | none (spontaneous) | -
FE2t: Iron  II  transport | Fe2+ [extracellular space] -> Fe2+ [cytosol] | several | - | SGB_008__k141_53150_1 or SGB_008__k141_7833_4 | -
H2Ot: H2O transport via diffusion | H2O [extracellular space] <-> H2O [cytosol] | several | - | none (spontaneous) | -
Kt2r: Potassium reversible transport  via proton symport | H+ [extracellular space] + Potassium [extracellular space] -> H+ [cytosol] + Potassium [cytosol] | several | - | - | -
NH4t: Ammonia reversible transport | Ammonium [extracellular space] <-> Ammonium [cytosol] | several | - | SGB_008__k141_40050_1 | -
PHEMEt: Heme transport | Protoheme [extracellular space] <-> Protoheme [cytosol] | several | - | SGB_008__k141_46135_1 | -
PNTOt2: Pantothenate reversible transport via proton symport | H+ [extracellular space] + (R)-Pantothenate [extracellular space] -> H+ [cytosol] + (R)-Pantothenate [cytosol] | several | - | SGB_008__k141_3924_1 | -
PROt2r: L proline reversible transport via proton symport | H+ [extracellular space] + L-Proline [extracellular space] -> H+ [cytosol] + L-Proline [cytosol] | several | - | SGB_008__k141_8609_4 | -
SPMDt3i: Spermidine transport in via proton antiport | H+ [extracellular space] + Spermidine [cytosol] -> H+ [cytosol] + Spermidine [extracellular space] | several | - | SGB_008__k141_53922_3 | -
Boundary reactions, extracellular space, both ways: Glycolaldehyde; Hypoxanthine; Urea; L-Homoserine.

Genes: SGB_008__k141_32351_1, SGB_008__k141_53150_1, SGB_008__k141_7833_4, SGB_008__k141_40050_1, SGB_008__k141_46135_1, SGB_008__k141_3924_1, SGB_008__k141_8609_4, SGB_008__k141_53922_3